One subsystem of 1262930.0 (lanl/friendlyNets), a genome-scale metabolic model of Prevotella sp. CAG:5226: 6 reactions and 5 genes.
The model file names no subsystems; reactions are grouped by the subsystem or pathway that their identifiers have in BiGG, VMH, KEGG or MetaCyc, so a group may be only a fragment of its pathway.

- Ala-Ala + UDP-N-acetylmuramoyl-L-alanyl-gamma-D-glutamyl-L-lysine + ATP -> ADP + Phosphate + H+ + UDPMurAc(oyl-L-Ala-D-gamma-Glu-L-Lys-D-Ala-D-Ala) in the cytosol. UDP-N-acetylmuramoyl-L-alanyl-D-glutamyl-L-lysine:alanyl-D-alanine (EC 6.3.2.10), encoded by CDA45911.1 or CDA42609.1.
- Undecaprenylphosphate + UDPMurAc(oyl-L-Ala-D-gamma-Glu-L-Lys-D-Ala-D-Ala) <-> MurAc(oyl-L-Ala-D-gamma-Glu-L-Lys-D-Ala-D-Ala)-diphospho- undecaprenol + UMP in the cytosol. UDPMurAc(oyl-L-Ala-D-gamma-Glu-L-Lys-D-Ala-D-Ala):undecaprenyl-phosphate phospho-N-acetylmuramoyl-pentapeptide-transferase (EC 2.7.8.13), encoded by CDA43497.1.
- UDP-N-acetylmuramoyl-L-alanyl-D-glutamyl-6-carboxy-L-lysyl-D-alanyl- D-alanine + Undecaprenylphosphate <-> UMP + Undecaprenyl-diphospho-N-acetylmuramoyl-L-alanyl-D-glutamyl-meso-2-6-diaminopimeloyl-D-alanyl-D-alanine in the cytosol. UDP-N-acetylmuramoyl-L-alanyl-gamma-D-glutamyl-meso-2,6-diaminopimeloyl-D-alanyl-D-alanine:undecaprenyl-phosphate phospho-N-acetylmuramoyl-pentapeptide-transferase (EC 2.7.8.13), encoded by CDA43497.1.
- UDP-N-acetylglucosamine + Undecaprenyl-diphospho-N-acetylmuramoyl-L-alanyl-D-glutamyl-meso-2-6-diaminopimeloyl-D-alanyl-D-alanine <-> UDP + Undecaprenyl-diphospho-N-acetylmuramoyl--N-acetylglucosamine-L-ala-D-glu-meso-2-6-diaminopimeloyl-D-ala-D-ala in the cytosol. UDP-N-acetyl-D-glucosamine:undecaprenyl-diphospho-N-acetylmuramoyl-L-alanyl-gamma-D-glutamyl-meso-2,6-diaminopimeloyl-D-alanyl-D-alanine 4-beta-N-acetylglucosaminlytransferase (EC 2.4.1.227), encoded by CDA44721.1.
- UDP-N-acetylglucosamine + MurAc(oyl-L-Ala-D-gamma-Glu-L-Lys-D-Ala-D-Ala)-diphospho- undecaprenol <-> Undecaprenyl-diphospho-N-acetylmuramoyl-(N-acetylglucosamine)-L-alanyl-gamma-D-glutamyl-L-lysyl-D-alanyl-D-alanine + UDP in the cytosol. UDP-N-acetyl-D-glucosamine:N-acetyl-alpha-D-muramyl(oyl-L-Ala-gamma-D-Glu-L-Lys-D-Ala-D-Ala)-diphosphoundecaprenol 4-beta-N-acetylglucosaminlytransferase (EC 2.4.1.227), encoded by CDA44721.1.
- H2O + Bactoprenyl diphosphate -> Phosphate + 2 H+ + Undecaprenylphosphate in the cytosol. Undecaprenyl-diphosphate phosphohydrolase (EC 3.6.1.27), encoded by CDA46148.1.

Genes: CDA44721.1, CDA43497.1, CDA45911.1, CDA42609.1, CDA46148.1

Subsystem: Peptidoglycan biosynthesis